One subsystem of AGORA 1.03 Desulfovibrio piger ATCC 29098, a genome-scale metabolic model of Desulfovibrio piger ATCC 29098: 18 reactions and 10 genes.

reaction | equation | compartment | EC | gene rule | PMID
4-amino-4-deoxychorismate synthase | chorismate + L-glutamine → 4-amino-4-deoxychorismate + L-glutamate(1-) | cytosol | 2.6.1.85 | 411464.8.peg.633 | -
dihydrofolate synthase | ATP + Dihydropteroate + L-glutamate(1-) → ADP + 7,8-Dihydrofolate + H+ + phosphate | cytosol | 6.3.2.12, 6.3.2.17 | 411464.8.peg.1273 | -
Folylpolyglutamate Synthetase (10Fthf) | 10-Formyltetrahydrofolate + ATP + 4 L-glutamate(1-) → 10-formyltetrahydrofolate-[Glu](5) + ADP + 3 H2O + H+ + phosphate | cytosol | - | 411464.8.peg.1273 | -
TetrahydrofolateL-glutamate gamma-ligase (ADP-forming) | ATP + L-glutamate(1-) + 5,6,7,8-Tetrahydrofolate → ADP + H+ + phosphate + Tetrahydrofolyl-[Glu](2) | cytosol | 6.3.2.17 | 411464.8.peg.1273 | -
Meso-diaminopimelate D-dehydrogenase | meso-2,6-Diaminoheptanedioate + H2O + NADP+ ⇌ H+ + L-2-Amino-6-oxopimelate + NADPH + Ammonium | cytosol | - | 411464.8.peg.2348 | -
dihydropteroate synthase | 2-Amino-4-hydroxy-6-hydroxymethyl-7,8-dihydropteridine + 4-Aminobenzoate → Dihydropteroate + H2O | cytosol | - | 411464.8.peg.1260 | -
5-Formethyltetrahydrofolate Cyclo-Ligase | 5-formyltetrahydrofolate(2-) + ATP → ADP + 5,10-Methenyltetrahydrofolate + phosphate | cytosol | 6.3.3.2 | 411464.8.peg.314 | -
Methenyltetrahydrofolate Cyclohydrolase | H2O + 5,10-Methenyltetrahydrofolate ⇌ 10-Formyltetrahydrofolate + H+ | cytosol | 1.5.1.15, 3.5.4.9 | 411464.8.peg.144 or 411464.8.peg.1578 | -
Methylenetetrahydrofolate Dehydrogenase (NADP) | 5,10-Methylenetetrahydrofolate + NADP+ ⇌ 5,10-Methenyltetrahydrofolate + NADPH | cytosol | 1.5.1.5 | 411464.8.peg.1578 | -
2-amino-4-hydroxy-6-hydroxymethyldihydropteridine diphosphokinase | 2-Amino-4-hydroxy-6-hydroxymethyl-7,8-dihydropteridine + ATP → 2-Amino-4-hydroxy-6-hydroxymethyl-7,8-dihydropteridine diphosphate + AMP + H+ | cytosol | - | 411464.8.peg.645 | -
dihydropteroate synthase | 2-Amino-4-hydroxy-6-hydroxymethyl-7,8-dihydropteridine diphosphate + 4-Aminobenzoate → Dihydropteroate + Diphosphate | cytosol | 2.5.1.15 | 411464.8.peg.1260 | -
methylenetetrahydrofolate reductase NADPH2 | 5-Methyltetrahydrofolate + NADP+ ⇌ 2 H+ + 5,10-Methylenetetrahydrofolate + NADPH | cytosol | - | 411464.8.peg.1889 | -
5-Methyltetrahydrofolate:NAD+ Oxidoreductase / Ec:1.5.1.20 | 5-Methyltetrahydrofolate + NAD+ ⇌ 2 H+ + 5,10-Methylenetetrahydrofolate + NADH | cytosol | - | 411464.8.peg.1889 | -
GTP 7, 8-8, 9-Dihydrolase | GTP + H2O → Formamidopyrimidine nucleoside triphosphate | cytosol | 3.5.4.16 | 411464.8.peg.1218 | -
Formamidopyrimidine Nucleoside Triphosphate 7, 8-8, 9-Dihydrolase | Formamidopyrimidine nucleoside triphosphate + H2O → 2,5-Diaminopyrimidine nucleoside triphosphate + Formate + H+ | cytosol | 3.5.4.16 | 411464.8.peg.1218 | -
GTP 7, 8-8, 9-Dihydrolase | 2,5-Diaminopyrimidine nucleoside triphosphate → 2,5-Diamino-6-(5-triphosphoryl-3,4-trihydroxy-2-oxopentyl)- amino-4-oxopyrimidine | cytosol | 3.5.4.16 | 411464.8.peg.1218 | -
Formate-Tetrahydrofolate Ligase | ATP + Formate + 5,6,7,8-Tetrahydrofolate → 10-Formyltetrahydrofolate + ADP + phosphate | cytosol | - | 411464.8.peg.144 | -
2-Amino-4-Hydroxy-6- (Erythro-1, 2, 3-Trihydroxypropyl) Dihydropteridine Triphosphate 7, 8-8, 9-Dihydrolase | 7,8-dihydroneopterin 3-triphosphate(4-) + H2O → 2,5-Diamino-6-(5-triphosphoryl-3,4-trihydroxy-2-oxopentyl)- amino-4-oxopyrimidine | cytosol | 3.5.4.16 | 411464.8.peg.1218 | -

Subsystem: Folate metabolism